Methionine and cysteine metabolism in Dorea longicatena DSM 13814
Subsystem of AGORA2 Dorea longicatena DSM 13814, a genome-scale metabolic model of Dorea longicatena DSM 13814, version 2.01. It holds 17 reactions and 21 genes.

reaction | equation | compartment | EC | gene rule | PMID
S-adenosylhomocysteine nucleosidase reversible | S-Adenosyl-L-homocysteine + H2O ⇌ Adenine + S-Ribosyl-L-homocysteine | cytosol | 3.2.2.9 | 411462.6.peg.2599 or 411462.6.peg.344 or 411462.6.peg.438 | -
S-ribosylhomocysteine cleavage enzyme | S-Ribosyl-L-homocysteine → 4,5-dihydroxy-2,3-pentanedione + L-homocysteine | cytosol | 4.4.1.21 | 411462.6.peg.1744 | -
O-Acetyl-L-homoserine acetate-lyase | O-Acetyl-L-homoserine + Reduced thioredoxin + thiosulfate(2-) ⇌ Acetate + H+ + L-homocysteine + Sulfite + Oxidized thioredoxin | cytosol | 2.5.1.49 | 411462.6.peg.1861 or 411462.6.peg.2168 | -
cysteine synthase (Thiosulfate) | O-Acetyl-L-serine + Reduced thioredoxin + thiosulfate(2-) ⇌ Acetate + L-cysteine + H+ + Sulfite + Oxidized thioredoxin | cytosol | 2.5.1.47 | 411462.6.peg.2167 | -
O-Acetyl-L-homoserine succinate-lyase (adding cysteine) | O-Acetyl-L-homoserine + L-cysteine → Acetate + L-cystathionine + H+ | cytosol | 2.5.1.48 | 411462.6.2171.peg | -
cystathionine b-lyase | L-cystathionine + H2O → L-homocysteine + Ammonium + Pyruvate | cytosol | 4.4.1.8 | 411462.6.2172_18.peg | -
Cystathionine Beta-Synthase | L-homocysteine + L-serine → L-cystathionine + H2O | cytosol | 4.2.1.22 | 411462.6.2167_5.peg | -
O-succinylhomoserine lyase reversible | L-cysteine + O-Succinyl-L-homoserine ⇌ L-cystathionine + H+ + Succinate | cytosol | 4.2.99.9 | 411462.6.peg.2171 | -
Methionine Synthase | 5-Methyltetrahydrofolate + L-homocysteine → H+ + L-methionine + 5,6,7,8-Tetrahydrofolate | cytosol | 2.1.1.13 | 411462.6.403.peg | -
Methionine Adenosyltransferase | ATP + H2O + L-methionine → S-Adenosyl-L-methionine + phosphate + Diphosphate | cytosol | 2.5.1.6 | 411462.6.peg.2080 or 411462.6.peg.2482 or 411462.6.peg.874 | -
O-acetylhomoserine (thiol)-lyase | O-Acetyl-L-homoserine + Hydrogen sulfide → Acetate + H+ + L-homocysteine | cytosol | 2.5.1.49 | 411462.6.1861.peg or 411462.6.2168.peg | -
homoserine O-succinyltransferase | L-homoserine + Succinyl-CoA → CoA + O-Succinyl-L-homoserine | cytosol | 2.3.1.46 | 411462.6.1756.peg | -
O-succinylhomoserine lyase (H2S), irreversible | Hydrogen sulfide + O-Succinyl-L-homoserine → H+ + L-homocysteine + Succinate | cytosol | 4.2.99.9 | 411462.6.peg.2171 | -
O-succinylhomoserine lyase (elimination) | H2O + O-Succinyl-L-homoserine → 2-Oxobutanoate + H+ + Ammonium + Succinate | cytosol | - | 411462.6.peg.2171 | -
Serine acetyltransferase (EC 2.3.1.30) | Acetyl-CoA + L-serine → O-Acetyl-L-serine + CoA | cytosol | 2.3.1.30 | 411462.6.1780_1.peg | -
cysteine synthase | O-Acetyl-L-serine + Hydrogen sulfide → Acetate + L-cysteine + H+ | cytosol | 2.5.1.47 | 411462.6.2167_5.peg | -
L-Serine Ammonia-Lyase Ec:4.3.1.17 | L-serine → Ammonium + Pyruvate | cytosol | 4.3.1.17 | 411462.6.peg.2000 and 411462.6.peg.2001 | -

Genes: 411462.6.peg.2599, 411462.6.peg.344, 411462.6.peg.438, 411462.6.1861.peg, 411462.6.2168.peg, 411462.6.peg.1861, 411462.6.peg.2168, 411462.6.2167_5.peg, 411462.6.peg.2167, 411462.6.2172_18.peg, 411462.6.1756.peg, 411462.6.peg.2080, 411462.6.peg.2482, 411462.6.peg.874, 411462.6.2171.peg, 411462.6.403.peg, 411462.6.peg.1744, 411462.6.1780_1.peg, 411462.6.peg.2171, 411462.6.peg.2000, 411462.6.peg.2001